Lactobacillus sp. HMSC064F12 (Tjmoutinho/Lactobacillus): Glycolysis / Gluconeogenesis
Organism: Lactobacillus sp. HMSC064F12
23 reactions and 34 genes.
The model file names no subsystems; reactions are grouped by the subsystem or pathway that their identifiers have in BiGG, VMH, KEGG or MetaCyc, so a group may be only a fragment of its pathway.

1. ATP:oxaloacetate carboxy-lyase (transphosphorylating;phosphoenolpyruvate-forming) (rxn00247_c), EC 4.1.1.49
   ATP + Oxaloacetate → ADP + CO2 + Phosphoenolpyruvate  (cytosol)
   Genes: 1715146_._3_._peg_._573

2. ITP:oxaloacetate carboxy-lyase (adding ITP; phosphoenolpyruvate-forming) (rxn00519_c), EC 4.1.1.32
   Oxaloacetate + ITP ⇌ CO2 + Phosphoenolpyruvate + IDP  (cytosol)
   Genes: 1715146_._3_._peg_._632

3. ATP:pyruvate 2-O-phosphotransferase (rxn00148_c), EC 2.7.1.40
   ATP + Pyruvate ⇌ ADP + Phosphoenolpyruvate + H+  (cytosol)
   Genes: 1715146_._3_._peg_._1039

4. 2-phospho-D-glycerate hydro-lyase (phosphoenolpyruvate-forming) (rxn00459_c), EC 4.2.1.11
   2-Phospho-D-glycerate ⇌ H2O + Phosphoenolpyruvate  (cytosol)
   Genes: 1715146_._3_._peg_._2309

5. Salicin 6-phosphate glucohydrolase (rxn03482_c), EC 3.2.1.86
   H2O + Salicin-6P → beta-D-Glucose 6-phosphate + Saligenin  (cytosol)
   Genes: (1715146_._3_._peg_._1323 or 1715146_._3_._peg_._1854 or 1715146_._3_._peg_._350 or 1715146_._3_._peg_._386 or 1715146_._3_._peg_._783) or (1715146_._3_._peg_._1323 or 1715146_._3_._peg_._1854 or 1715146_._3_._peg_._350 or 1715146_._3_._peg_._386 or 1715146_._3_._peg_._783)

6. beta-D-Glucose 6-phosphate ketol-isomerase (rxn02380_c), EC 5.3.1.9
   beta-D-Glucose 6-phosphate ⇌ D-fructose-6-phosphate  (cytosol)
   Genes: 1715146_._3_._peg_._2494 or 1715146_._3_._peg_._2843

7. ATP:beta-D-glucose 6-phosphotransferase (rxn01169_c), EC 2.7.1.1, 2.7.1.2
   ATP + beta-D-Glucose ⇌ ADP + H+ + beta-D-Glucose 6-phosphate  (cytosol)
   Genes: 1715146_._3_._peg_._600

8. alpha-D-Glucose 6-phosphate ketol-isomerase (rxn01977_c), EC 5.1.3.15, 5.3.1.9
   D-glucose-6-phosphate ⇌ beta-D-Glucose 6-phosphate  (cytosol)
   Genes: 1715146_._3_._peg_._2494 or 1715146_._3_._peg_._2843

9. D-Glyceraldehyde-3-phosphate:NAD+ oxidoreductase(phosphorylating) (rxn00781_c), EC 1.2.1.12, 1.2.1.59
   NAD + Phosphate + Glyceraldehyde3-phosphate ⇌ NADH + H+ + 1,3-Bisphospho-D-glycerate  (cytosol)
   Genes: 1715146_._3_._peg_._2306

10. ATP:3-phospho-D-glycerate 1-phosphotransferase (rxn01100_c), EC 2.7.2.3
   ATP + 3-Phosphoglycerate ⇌ ADP + 1,3-Bisphospho-D-glycerate  (cytosol)
   Genes: 1715146_._3_._peg_._2307

11. 3-phospho-D-glycerate 1,2-phosphomutase (rxn01216_c), EC 5.4.2.1, 5.4.2.4
   H+ + 1,3-Bisphospho-D-glycerate ⇌ DPG  (cytosol)
   Genes: 1715146_._3_._peg_._2292

12. GTP:oxaloacetate carboxy-lyase (adding GTP;phosphoenolpyruvate-forming) (rxn00305_c), EC 4.1.1.32
   Oxaloacetate + GTP → CO2 + GDP + Phosphoenolpyruvate  (cytosol)
   Genes: 1715146_._3_._peg_._632

13. (S)-Lactate:NAD+ oxidoreductase (rxn00499_c), EC 1.1.1.27
   NAD + L-Lactate ⇌ NADH + Pyruvate + H+  (cytosol)
   Genes: (1715146_._3_._peg_._1551 or 1715146_._3_._peg_._1700 or 1715146_._3_._peg_._1771 or 1715146_._3_._peg_._1942) or (1715146_._3_._peg_._1551 or 1715146_._3_._peg_._1700 or 1715146_._3_._peg_._1771 or 1715146_._3_._peg_._1942)

14. pyruvate:thiamin diphosphate acetaldehydetransferase (decarboxylating) (rxn00011_c), EC 1.2.4.1, 2.2.1.6, 4.1.1.1
   Pyruvate + TPP + H+ → CO2 + 2-Hydroxyethyl-ThPP  (cytosol)
   Genes: 1715146_._3_._peg_._929 or (1715146_._3_._peg_._1945 and 1715146_._3_._peg_._1946)

15. 2-(alpha-Hydroxyethyl)thiamine diphosphate:lipoamide (rxn02342_c), EC 1.2.4.1
   Lipoamide + 2-Hydroxyethyl-ThPP ⇌ TPP + S-Acetyldihydrolipoamide  (cytosol)
   Genes: 1715146_._3_._peg_._1945 and 1715146_._3_._peg_._1946

16. acetyl-CoA:enzyme N6-(dihydrolipoyl)lysine S-acetyltransferase (rxn01871_c), EC 2.3.1.12
   Acetyl-CoA + Dihydrolipoamide ⇌ CoA + S-Acetyldihydrolipoamide  (cytosol)
   Genes: 1715146_._3_._peg_._1944

17. D-glyceraldehyde-3-phosphate aldose-ketose-isomerase (rxn00747_c), EC 5.3.1.1
   Glyceraldehyde3-phosphate ⇌ Glycerone-phosphate  (cytosol)
   Genes: 1715146_._3_._peg_._887 or 1715146_._3_._peg_._2308

18. D-Glucose-1-phosphate:D-glucose-1-phosphate 6-phosphotransferase (rxn00705_c), EC 2.7.1.41
   2 H+ + 2 Glucose-1-phosphate ⇌ D-Glucose + alpha-D-glucose-1,6-biphosphate  (cytosol)
   Genes: 1715146_._3_._peg_._1093 or 1715146_._3_._peg_._1892

19. D-glucose 1-epimerase (rxn01171_c), EC 5.1.3.3
   D-Glucose ⇌ beta-D-Glucose  (cytosol)
   Genes: 1715146_._3_._peg_._1207 or 1715146_._3_._peg_._2147

20. Arbutin 6-phosphate glucohydrolase (rxn03481_c), EC 3.2.1.86
   H2O + Arbutin-6P → Quinol + beta-D-Glucose 6-phosphate  (cytosol)
   Genes: (1715146_._3_._peg_._1323 or 1715146_._3_._peg_._1854 or 1715146_._3_._peg_._350 or 1715146_._3_._peg_._386 or 1715146_._3_._peg_._783) or (1715146_._3_._peg_._1323 or 1715146_._3_._peg_._1854 or 1715146_._3_._peg_._350 or 1715146_._3_._peg_._386 or 1715146_._3_._peg_._783)

21. 2-Phospho-D-glycerate 2,3-phosphomutase (rxn01106_c), EC 5.4.2.1, 5.4.2.11, 5.4.2.12
   2-Phospho-D-glycerate ⇌ 3-Phosphoglycerate  (cytosol)
   Genes: 1715146_._3_._peg_._129 or 1715146_._3_._peg_._2943

22. Ethanol:NAD+ oxidoreductase (rxn00543_c), EC 1.1.1.1, 1.1.1.71
   NAD + Ethanol ⇌ NADH + H+ + Acetaldehyde  (cytosol)
   Genes: (1715146_._3_._peg_._1873 or 1715146_._3_._peg_._2008) or (1715146_._3_._peg_._1873 or 1715146_._3_._peg_._2008)

23. alpha-D-Glucose 1-phosphate 1,6-phosphomutase (rxn00704_c), EC 5.4.2.2, 5.4.2.5
   Glucose-1-phosphate ⇌ D-glucose-6-phosphate  (cytosol)
   Genes: 1715146_._3_._peg_._2319

Genes: 1715146_._3_._peg_._573, 1715146_._3_._peg_._1945, 1715146_._3_._peg_._1946, 1715146_._3_._peg_._632, 1715146_._3_._peg_._1039, 1715146_._3_._peg_._1323, 1715146_._3_._peg_._1854, 1715146_._3_._peg_._350, 1715146_._3_._peg_._386, 1715146_._3_._peg_._783, 1715146_._3_._peg_._2306, 1715146_._3_._peg_._2494, 1715146_._3_._peg_._2843, 1715146_._3_._peg_._1551, 1715146_._3_._peg_._1700, 1715146_._3_._peg_._1771, 1715146_._3_._peg_._1942, 1715146_._3_._peg_._887, 1715146_._3_._peg_._2308, 1715146_._3_._peg_._1944, 1715146_._3_._peg_._600, 1715146_._3_._peg_._1093, 1715146_._3_._peg_._1892, 1715146_._3_._peg_._2307, 1715146_._3_._peg_._129, 1715146_._3_._peg_._2943, 1715146_._3_._peg_._1873, 1715146_._3_._peg_._2008, 1715146_._3_._peg_._929, 1715146_._3_._peg_._2309, 1715146_._3_._peg_._2292, 1715146_._3_._peg_._2319, 1715146_._3_._peg_._1207, 1715146_._3_._peg_._2147